Tryptophan metabolism in Clostridiaceae nov ERR2230154
Subsystem of AGORA2 Clostridiaceae nov ERR2230154, a genome-scale metabolic model of Clostridiaceae nov ERR2230154, version 2.01. It holds 9 reactions and 9 genes.

- 2 Acetyl-CoA ⇌ Acetoacetyl-CoA + Coenzyme A in the cytosol. Acetyl Coenzyme A C-Acetyltransferase (EC 2.3.1.9), encoded by ERR2230154.contigs.RAST.CDS.600 or ERR2230154.contigs.RAST.CDS.600. Rhea 21039; KEGG R00238; MetaNetX MNXR95194.
- chorismate + L-glutamine → anthranilate + L-glutamate + proton + Pyruvate in the cytosol. anthranilate synthase (EC 4.1.3.27), encoded by ERR2230154.contigs.RAST.CDS.2203 and ERR2230154.contigs.RAST.CDS.2204. MetaNetX MNXR32743.
- anthranilate + 5-Phospho-alpha-D-ribose 1-diphosphate → Diphosphate + N-(5-Phospho-D-ribosyl)anthranilate in the cytosol. anthranilate phosphoribosyltransferase (EC 2.4.2.18), encoded by ERR2230154.contigs.RAST.CDS.2202. MetaNetX MNXR68365.
- N-(5-Phospho-D-ribosyl)anthranilate ⇌ 1-(2-Carboxyphenylamino)-1-deoxy-D-ribulose 5-phosphate in the cytosol. phosphoribosylanthranilate isomerase (EC 5.3.1.24), encoded by ERR2230154.contigs.RAST.CDS.2200. MetaNetX MNXR4422.
- 1-(2-Carboxyphenylamino)-1-deoxy-D-ribulose 5-phosphate + proton → C-(3-Indolyl)-glycerol 3-phosphate + Carbon dioxide + Water in the cytosol. indole-3-glycerol-phosphate synthase (EC 4.1.1.48), encoded by ERR2230154.contigs.RAST.CDS.2201. MetaNetX MNXR3091.
- C-(3-Indolyl)-glycerol 3-phosphate + L-serine → Glyceraldehyde 3-phosphate + Water + L-tryptophan in the cytosol. tryptophan synthase (indoleglycerol phosphate) (EC 4.2.1.20), encoded by (ERR2230154.contigs.RAST.CDS.2199 or ERR2230154.contigs.RAST.CDS.3366) and ERR2230154.contigs.RAST.CDS.2198. MetaNetX MNXR7565.
- C-(3-Indolyl)-glycerol 3-phosphate ⇌ Glyceraldehyde 3-phosphate + Indole in the cytosol. (1S,2R)-1-C-(indol-3-yl)glycerol 3-phosphate (EC 4.2.1.20), encoded by (ERR2230154.contigs.RAST.CDS.2199 or ERR2230154.contigs.RAST.CDS.3366) and ERR2230154.contigs.RAST.CDS.2198. MetaNetX MNXR9546.
- Indole + L-serine → Water + L-tryptophan in the cytosol. tryptophan synthase (indole) (EC 4.2.1.122, 4.2.1.20), encoded by ERR2230154.contigs.RAST.CDS.2198 and (ERR2230154.contigs.RAST.CDS.3366 or ERR2230154.contigs.RAST.CDS.2199).
- chorismate + Ammonium → anthranilate + Water + proton + Pyruvate in the cytosol. anthranilate synthase 2 (EC 4.1.3.27), encoded by ERR2230154.contigs.RAST.CDS.2204 and ERR2230154.contigs.RAST.CDS.2203. MetaNetX MNXR81688.

Genes: ERR2230154.contigs.RAST.CDS.600, ERR2230154.contigs.RAST.CDS.2202, ERR2230154.contigs.RAST.CDS.2203, ERR2230154.contigs.RAST.CDS.2204, ERR2230154.contigs.RAST.CDS.2201, ERR2230154.contigs.RAST.CDS.2200, ERR2230154.contigs.RAST.CDS.2199, ERR2230154.contigs.RAST.CDS.3366, ERR2230154.contigs.RAST.CDS.2198